Pseudomonas putida KT2440 merged with RP_model_1_4 (brsynth/rptools): seed:Threonine and Homoserine Biosynthesis
Organism: Pseudomonas putida KT2440
6 reactions and 6 genes.

1. R1F73F81, EC 2.7.2.4
   ATP + L-aspartate → 4-phospho-L-aspartate + ADP  (cytoplasm)
   Genes: AK_PSEPK

2. RBA7B9632, EC 1.2.1.11
   H(+) + 4-phospho-L-aspartate + NADPH → L-aspartate 4-semialdehyde + NADP(+) + phosphate  (cytoplasm)
   Genes: Q88LE4_PSEPK

3. R9A20F05E, EC 1.1.1.3
   H(+) + NADH + L-aspartate 4-semialdehyde ⇌ L-homoserine + NAD(+)  (cytoplasm)
   Genes: Q88MU8_PSEPK

4. RE3CAD578, EC 2.7.1.39
   ATP + L-homoserine → H(+) + O-phosphonato-L-homoserine(2-) + ADP  (cytoplasm)
   Genes: Q88RK8_PSEPK

5. RF3AD9ECA, EC 4.2.3.1
   O-phosphonato-L-homoserine(2-) + H2O → L-threonine + phosphate  (cytoplasm)
   Genes: Q88MU7_PSEPK

6. R57BBA729, EC 2.6.1.1
   2-oxoglutarate + L-aspartate ⇌ oxaloacetate + L-glutamate  (cytoplasm)
   Genes: Q88GK0_PSEPK

Genes: AK_PSEPK, Q88GK0_PSEPK, Q88MU8_PSEPK, Q88LE4_PSEPK, Q88RK8_PSEPK, Q88MU7_PSEPK